A KEGG organism pathway
Organism: Microcoleus vaginatus (Prokaryotes > Bacteria > Cyanobacteriota > Microcoleus)
Derived from the reference map by orthology, which does not show that the pathway is active here.

## Reaction sequence 1
Step 1: CO2 + D-Ribulose 1,5-bisphosphate => 3-Phospho-D-glycerate. D-Ribulose 1,5-bisphosphate + CO2 + H2O <=> 2 3-Phospho-D-glycerate (R00024, EC 4.1.1.39). Catalysed by ribulose-bisphosphate carboxylase large chain: D0A34_25535; ribulose-bisphosphate carboxylase small chain: D0A34_25545.
Step 2: 3-Phospho-D-glycerate <=> 3-Phospho-D-glyceroyl phosphate. ATP + 3-Phospho-D-glycerate <=> ADP + 3-Phospho-D-glyceroyl phosphate (R01512, EC 2.7.2.3). Catalysed by phosphoglycerate kinase: pgk (D0A34_03455).
Step 3: 3-Phospho-D-glyceroyl phosphate <=> D-Glyceraldehyde 3-phosphate. D-Glyceraldehyde 3-phosphate + Orthophosphate + NAD+ <=> 3-Phospho-D-glyceroyl phosphate + NADH + H+ (R01061, EC 1.2.1.12, 1.2.1.59). Catalysed by glyceraldehyde 3-phosphate dehydrogenase (phosphorylating): gap (D0A34_22600); glyceraldehyde-3-phosphate dehydrogenase (NAD(P)+) (phosphorylating): D0A34_01280. Alternatively: D-Glyceraldehyde 3-phosphate + Orthophosphate + NADP+ <=> 3-Phospho-D-glyceroyl phosphate + NADPH + H+ (R01063, EC 1.2.1.59). Catalysed by glyceraldehyde-3-phosphate dehydrogenase (NAD(P)+) (phosphorylating): D0A34_01280.
Step 4: D-Glyceraldehyde 3-phosphate <=> Glycerone phosphate (R01015, EC 5.3.1.1). Catalysed by triosephosphate isomerase (TIM): D0A34_09115.
Step 5: D-Glyceraldehyde 3-phosphate + Glycerone phosphate <=> D-Fructose 1,6-bisphosphate. D-Fructose 1,6-bisphosphate <=> Glycerone phosphate + D-Glyceraldehyde 3-phosphate (R01068, EC 4.1.2.13). Catalysed by fructose-bisphosphate aldolase, class II: fba (D0A34_03695); fructose-bisphosphate aldolase, class I: D0A34_14300.
Step 6: D-Fructose 1,6-bisphosphate => D-Fructose 6-phosphate. D-Fructose 1,6-bisphosphate + H2O <=> D-Fructose 6-phosphate + Orthophosphate (R00762, EC 3.1.3.11). Catalysed by fructose-1,6-bisphosphatase I: D0A34_17530; fructose-1,6-bisphosphatase II / sedoheptulose-1,7-bisphosphatase: glpX (D0A34_13185).
Step 7: D-Fructose 6-phosphate + D-Glyceraldehyde 3-phosphate <=> D-Erythrose 4-phosphate + D-Xylulose 5-phosphate (R01067, EC 2.2.1.1). Catalysed by transketolase: tkt (D0A34_22740).
Step 8: D-Erythrose 4-phosphate + Glycerone phosphate => Sedoheptulose 1,7-bisphosphate. Sedoheptulose 1,7-bisphosphate <=> Glycerone phosphate + D-Erythrose 4-phosphate (R01829, EC 4.1.2.13). Catalysed by fructose-bisphosphate aldolase, class II: fba; fructose-bisphosphate aldolase, class I: D0A34_14300.
Step 9: From the product of step 7: D-Erythrose 4-phosphate + D-Fructose 6-phosphate <=> Sedoheptulose 7-phosphate + D-Glyceraldehyde 3-phosphate. Sedoheptulose 7-phosphate + D-Glyceraldehyde 3-phosphate <=> D-Erythrose 4-phosphate + D-Fructose 6-phosphate (R08575, EC 2.2.1.2). Catalysed by transaldolase: tal (D0A34_17535), D0A34_24340.
Step 10: From the product of step 8: Sedoheptulose 1,7-bisphosphate => Sedoheptulose 7-phosphate. Sedoheptulose 1,7-bisphosphate + H2O <=> Sedoheptulose 7-phosphate + Orthophosphate (R01845, EC 3.1.3.11, 3.1.3.37). Catalysed by fructose-1,6-bisphosphatase II / sedoheptulose-1,7-bisphosphatase: glpX.
Step 11: Sedoheptulose 7-phosphate + D-Glyceraldehyde 3-phosphate <=> D-Ribose 5-phosphate + D-Xylulose 5-phosphate (R01641, EC 2.2.1.1). Catalysed by transketolase: tkt.
Step 12: D-Ribose 5-phosphate <=> D-Ribulose 5-phosphate (R01056, EC 5.3.1.6). Catalysed by ribose 5-phosphate isomerase A: rpiA (D0A34_06210).
Step 13: From the product of step 11: D-Xylulose 5-phosphate <=> D-Ribulose 5-phosphate. D-Ribulose 5-phosphate <=> D-Xylulose 5-phosphate (R01529, EC 5.1.3.1). Catalysed by ribulose-phosphate 3-epimerase: D0A34_23035.
Step 14: D-Ribulose 5-phosphate => D-Ribulose 1,5-bisphosphate. ATP + D-Ribulose 5-phosphate <=> ADP + D-Ribulose 1,5-bisphosphate (R01523, EC 2.7.1.19). Catalysed by phosphoribulokinase: D0A34_24490, D0A34_24705.

## Reaction sequence 2
Step 1: alpha-D-Glucose => alpha-D-Glucose 6-phosphate. ATP + alpha-D-Glucose <=> ADP + alpha-D-Glucose 6-phosphate (R01786, EC 2.7.1.2). Catalysed by glucokinase: D0A34_07565; glucokinase: D0A34_08185. Alternatively: Polyphosphate + alpha-D-Glucose <=> Polyphosphate + alpha-D-Glucose 6-phosphate (R02189, EC 2.7.1.63). Catalysed by polyphosphate glucokinase: D0A34_04650.
Step 2: alpha-D-Glucose 6-phosphate <=> D-Fructose 6-phosphate (R13199, EC 5.3.1.9). Catalysed by glucose-6-phosphate isomerase: D0A34_01325.
Step 3: D-Fructose 6-phosphate => D-Fructose 1,6-bisphosphate. ATP + D-Fructose 6-phosphate <=> ADP + D-Fructose 1,6-bisphosphate (R00756, EC 2.7.1.11). Catalysed by ATP-dependent phosphofructokinase / diphosphate-dependent phosphofructokinase: D0A34_27065.
Step 4: D-Fructose 1,6-bisphosphate <=> Glycerone phosphate + D-Glyceraldehyde 3-phosphate. Reaction R01068 (fba, D0A34_14300), as in step 5 of reaction sequence 1.
Step 5: Glycerone phosphate <=> D-Glyceraldehyde 3-phosphate. Reaction R01015 (D0A34_09115), as in step 4 of reaction sequence 1.
Step 6: D-Glyceraldehyde 3-phosphate <=> 3-Phospho-D-glyceroyl phosphate. Reaction R01061 (gap, D0A34_01280), as in step 3 of reaction sequence 1. Alternatively: Reaction R01063 (D0A34_01280), as in step 3 of reaction sequence 1.
Step 7: 3-Phospho-D-glyceroyl phosphate <=> 3-Phospho-D-glycerate. Reaction R01512 (pgk), as in step 2 of reaction sequence 1.
Step 8: 3-Phospho-D-glycerate <=> 2-Phospho-D-glycerate. 2-Phospho-D-glycerate <=> 3-Phospho-D-glycerate (R01518, EC 5.4.2.12). Catalysed by 2,3-bisphosphoglycerate-independent phosphoglycerate mutase: D0A34_12220.
Step 9: 2-Phospho-D-glycerate <=> Phosphoenolpyruvate. 2-Phospho-D-glycerate <=> Phosphoenolpyruvate + H2O (R00658, EC 4.2.1.11). Catalysed by enolase 1/2/3: D0A34_04300.
Step 10: Phosphoenolpyruvate => Pyruvate. ATP + Pyruvate <=> ADP + Phosphoenolpyruvate (R00200, EC 2.7.1.40). Catalysed by pyruvate kinase: pyk (D0A34_01700).

## Reaction sequence 3
Step 1: beta-D-Glucose 6-phosphate => D-Glucono-1,5-lactone 6-phosphate. beta-D-Glucose 6-phosphate + NADP+ <=> D-Glucono-1,5-lactone 6-phosphate + NADPH + H+ (R02736, EC 1.1.1.363, 1.1.1.49). Catalysed by glucose-6-phosphate 1-dehydrogenase: D0A34_17540. Alternatively: beta-D-Glucose 6-phosphate + NAD+ <=> D-Glucono-1,5-lactone 6-phosphate + NADH + H+ (R10907, EC 1.1.1.363). Catalysed by glucose-6-phosphate 1-dehydrogenase: D0A34_17540.
Step 2: D-Glucono-1,5-lactone 6-phosphate => 6-Phospho-D-gluconate. D-Glucono-1,5-lactone 6-phosphate + H2O <=> 6-Phospho-D-gluconate (R02035, EC 3.1.1.31). Catalysed by 6-phosphogluconolactonase: pgl (D0A34_22465).
Step 3: 6-Phospho-D-gluconate => D-Ribulose 5-phosphate. 6-Phospho-D-gluconate + NADP+ <=> D-Ribulose 5-phosphate + CO2 + NADPH + H+ (R01528, EC 1.1.1.44). Catalysed by 6-phosphogluconate dehydrogenase: gnd (D0A34_16620). Alternatively: 6-Phospho-D-gluconate + NAD+ <=> D-Ribulose 5-phosphate + CO2 + NADH + H+ (R10221, EC 1.1.1.343). Catalysed by 6-phosphogluconate dehydrogenase: gnd.
Step 4: D-Ribulose 5-phosphate <=> D-Xylulose 5-phosphate. Reaction R01529 (D0A34_23035), as in step 13 of reaction sequence 1.
Step 5: From the product of step 3: D-Ribulose 5-phosphate <=> D-Ribose 5-phosphate. Reaction R01056 (rpiA), as in step 12 of reaction sequence 1.
Step 6: D-Ribose 5-phosphate + D-Xylulose 5-phosphate <=> Sedoheptulose 7-phosphate + D-Glyceraldehyde 3-phosphate. Reaction R01641 (tkt), as in step 11 of reaction sequence 1.
Step 7: Sedoheptulose 7-phosphate + D-Glyceraldehyde 3-phosphate <=> D-Erythrose 4-phosphate + D-Fructose 6-phosphate. Reaction R08575 (tal, D0A34_24340), as in step 9 of reaction sequence 1.
Step 8: D-Erythrose 4-phosphate + D-Xylulose 5-phosphate <=> D-Fructose 6-phosphate + D-Glyceraldehyde 3-phosphate. Reaction R01067 (tkt), as in step 7 of reaction sequence 1.
Step 9: D-Fructose 6-phosphate <=> alpha-D-Glucose 6-phosphate. Reaction R13199 (D0A34_01325), as in step 2 of reaction sequence 2.
Step 10: alpha-D-Glucose 6-phosphate <=> beta-D-Glucose 6-phosphate (R02739, EC 5.3.1.9). Catalysed by glucose-6-phosphate isomerase: D0A34_01325.

## Reaction sequence 4
Step 1: Glycine + Lipoylprotein <=> [Protein]-S8-aminomethyldihydrolipoyllysine + CO2 (R03425, EC 1.4.4.2). Catalysed by glycine cleavage system P protein (glycine dehydrogenase): gcvP (D0A34_12350).
Step 2: [Protein]-S8-aminomethyldihydrolipoyllysine + Tetrahydrofolate <=> Dihydrolipoylprotein + 5,10-Methylenetetrahydrofolate + Ammonia (R04125, EC 2.1.2.10). Catalysed by glycine cleavage system T protein (aminomethyltransferase): gcvT (D0A34_12365).
Step 3: Dihydrolipoylprotein => Lipoylprotein. Dihydrolipoylprotein + NAD+ <=> Lipoylprotein + NADH + H+ (R03815, EC 1.8.1.4). Catalysed by dihydrolipoyl dehydrogenase: lpdA (D0A34_23130).
Step 4: From the substrate of step 2: Glycine + Tetrahydrofolate => Ammonia + 5,10-Methylenetetrahydrofolate. Glycine + Tetrahydrofolate + NAD+ <=> 5,10-Methylenetetrahydrofolate + Ammonia + CO2 + NADH + H+ (R01221, EC 1.4.1.27). Catalysed by glycine cleavage system P protein (glycine dehydrogenase): gcvP; dihydrolipoyl dehydrogenase: lpdA; glycine cleavage system T protein (aminomethyltransferase): gcvT; glycine cleavage system H protein: gcvH (D0A34_12355).

## Reaction sequence 5
Step 1: Oxaloacetate + Acetyl-CoA <=> Citrate. Citrate + CoA <=> Acetyl-CoA + H2O + Oxaloacetate (R00351, EC 2.3.3.1). Catalysed by citrate synthase: D0A34_09470.
Step 2: Citrate => Isocitrate. Citrate <=> cis-Aconitate + H2O (R01325, EC 4.2.1.3). Catalysed by aconitate hydratase 2 / 2-methylisocitrate dehydratase: acnB (D0A34_11580). Then: Isocitrate <=> cis-Aconitate + H2O (R01900, EC 4.2.1.3). Catalysed by aconitate hydratase 2 / 2-methylisocitrate dehydratase: acnB. Alternatively: Citrate <=> Isocitrate (R01324, EC 4.2.1.3). Catalysed by aconitate hydratase 2 / 2-methylisocitrate dehydratase: acnB.
Step 3: Isocitrate => 2-Oxoglutarate. Isocitrate + NADP+ <=> Oxalosuccinate + NADPH + H+ (R01899, EC 1.1.1.42). Catalysed by isocitrate dehydrogenase: D0A34_10615. Then: Oxalosuccinate <=> 2-Oxoglutarate + CO2 (R00268, EC 1.1.1.42). Catalysed by isocitrate dehydrogenase: D0A34_10615. Alternatively: Isocitrate + NADP+ <=> 2-Oxoglutarate + CO2 + NADPH + H+ (R00267, EC 1.1.1.42). Catalysed by isocitrate dehydrogenase: D0A34_10615.

## Reaction sequence 6
Step 1: L-Serine => O-Acetyl-L-serine. L-Serine + Acetyl-CoA <=> O-Acetyl-L-serine + CoA (R00586, EC 2.3.1.30). Catalysed by serine O-acetyltransferase: D0A34_10860, D0A34_10870, cysE (D0A34_11880), cysE (D0A34_26430).
Step 2: O-Acetyl-L-serine + Hydrogen sulfide => L-Cysteine. O-Acetyl-L-serine + Hydrogen sulfide <=> L-Cysteine + Acetate (R00897, EC 2.5.1.47). Catalysed by cysteine synthase: cysK (D0A34_11855), D0A34_16835, cysK (D0A34_18560).

## Reaction sequence 7
Step 1: Phosphoenolpyruvate + CO2 => Oxaloacetate. Orthophosphate + Oxaloacetate <=> H2O + Phosphoenolpyruvate + CO2 (R00345, EC 4.1.1.31). Catalysed by phosphoenolpyruvate carboxylase: D0A34_21300.
Step 2: Oxaloacetate <=> (S)-Malate. (S)-Malate + NAD+ <=> Oxaloacetate + NADH + H+ (R00342, EC 1.1.1.37). Catalysed by malate dehydrogenase: mdh (D0A34_11550).

## Reaction sequence 8 (genes listed for only part of it)
Step 1: Acetyl-CoA + Oxaloacetate <=> Citrate. Reaction R00351 (D0A34_09470), as in step 1 of reaction sequence 5.
Step 2: Citrate => Isocitrate. Reaction R01325 (acnB), as in step 2 of reaction sequence 5. Then: Reaction R01900 (acnB), as in step 2 of reaction sequence 5. Alternatively: Reaction R01324 (acnB), as in step 2 of reaction sequence 5.
Step 3: Isocitrate => 2-Oxoglutarate. Reaction R01899 (D0A34_10615), as in step 3 of reaction sequence 5. Then: Reaction R00268 (D0A34_10615), as in step 3 of reaction sequence 5. Alternatively: Reaction R00267 (D0A34_10615), as in step 3 of reaction sequence 5.
Step 4: 2-Oxoglutarate + Enzyme N6-(lipoyl)lysine => [Dihydrolipoyllysine-residue succinyltransferase] S-succinyldihydrolipoyllysine. Reaction R00621 then R03316 or R01700. No gene is listed for this step.
Step 5: [Dihydrolipoyllysine-residue succinyltransferase] S-succinyldihydrolipoyllysine => Succinyl-CoA + Enzyme N6-(dihydrolipoyl)lysine. Reaction R02570. No gene is listed for this step.
Step 6: Enzyme N6-(dihydrolipoyl)lysine => Enzyme N6-(lipoyl)lysine. Enzyme N6-(dihydrolipoyl)lysine + NAD+ <=> Enzyme N6-(lipoyl)lysine + NADH + H+ (R07618, EC 1.8.1.4). Catalysed by dihydrolipoyl dehydrogenase: lpdA.
Step 7: Succinyl-CoA <=> Succinate. ATP + Succinate + CoA <=> ADP + Orthophosphate + Succinyl-CoA (R00405, EC 6.2.1.5). Catalysed by succinyl-CoA synthetase alpha subunit: D0A34_02585; succinyl-CoA synthetase beta subunit: D0A34_02580.
Step 8: Succinate <=> Fumarate. Quinone + Succinate <=> Hydroquinone + Fumarate (R02164, EC 1.3.5.1). Catalysed by succinate dehydrogenase flavoprotein subunit: D0A34_06735; succinate dehydrogenase iron-sulfur subunit: D0A34_18860; succinate dehydrogenase cytochrome b subunit: D0A34_09285.
Step 9: Fumarate <=> (S)-Malate. (S)-Malate <=> Fumarate + H2O (R01082, EC 4.2.1.2). Catalysed by fumarate hydratase, class II: D0A34_13415.
Step 10: (S)-Malate <=> Oxaloacetate. Reaction R00342 (mdh), as in step 2 of reaction sequence 7.

## Further reactions
- Acetyl-CoA => Malonyl-CoA. ATP + Acetyl-CoA + HCO3- <=> ADP + Orthophosphate + Malonyl-CoA (R00742, EC 6.4.1.2). Catalysed by acetyl-CoA carboxylase, biotin carboxylase subunit: accC (D0A34_18900); acetyl-CoA carboxylase carboxyl transferase subunit alpha: accA (D0A34_07465); acetyl-CoA carboxylase carboxyl transferase subunit beta: accD (D0A34_03860); acetyl-CoA carboxylase biotin carboxyl carrier protein: accB (D0A34_12130).
- Acetoacetyl-CoA <=> Acetyl-CoA. 2 Acetyl-CoA <=> CoA + Acetoacetyl-CoA (R00238, EC 2.3.1.9). Catalysed by acetyl-CoA C-acetyltransferase: D0A34_26815.
- Pyruvate => Phosphoenolpyruvate. ATP + Pyruvate + H2O <=> AMP + Phosphoenolpyruvate + Orthophosphate (R00199, EC 2.7.9.2). Catalysed by pyruvate, water dikinase: D0A34_04740, D0A34_11000, D0A34_25780.
- Acetoacetyl-CoA <=> (R)-3-Hydroxybutanoyl-CoA. (R)-3-Hydroxybutanoyl-CoA + NADP+ <=> Acetoacetyl-CoA + NADPH + H+ (R01977, EC 1.1.1.36). Catalysed by acetoacetyl-CoA reductase: D0A34_26810.
- D-Ribulose 1,5-bisphosphate => 2-Phosphoglycolate + 3-Phospho-D-glycerate. D-Ribulose 1,5-bisphosphate + Oxygen <=> 3-Phospho-D-glycerate + 2-Phosphoglycolate (R03140, EC 4.1.1.39). Catalysed by ribulose-bisphosphate carboxylase large chain: D0A34_25535; ribulose-bisphosphate carboxylase small chain: D0A34_25545.
- Glycine => L-Serine. 5,10-Methylenetetrahydrofolate + Glycine + H2O <=> Tetrahydrofolate + L-Serine (R00945, EC 2.1.2.1). Catalysed by glycine hydroxymethyltransferase: D0A34_09910.
- D-Glycerate => 3-Phospho-D-glycerate. ATP + D-Glycerate <=> ADP + 3-Phospho-D-glycerate (R01514, EC 2.7.1.31). Catalysed by D-glycerate 3-kinase: D0A34_16320.
- (S)-Malate <=> Pyruvate. (S)-Malate + NAD+ <=> Pyruvate + CO2 + NADH + H+ (R00214, EC 1.1.1.38). Catalysed by malate dehydrogenase (oxaloacetate-decarboxylating): D0A34_19005.
- Acetate <=> Acetyl phosphate. ATP + Acetate <=> ADP + Acetyl phosphate (R00315, EC 2.7.2.1). Catalysed by acetate kinase: D0A34_02280.
- Acetate => Acetyl-CoA. ATP + Acetate + CoA <=> AMP + Diphosphate + Acetyl-CoA (R00235, EC 6.2.1.1). Catalysed by acetyl-CoA synthetase: acs (D0A34_15895).
- 10-Formyltetrahydrofolate => 5,10-Methenyltetrahydrofolate. 5,10-Methenyltetrahydrofolate + H2O <=> 10-Formyltetrahydrofolate + H+ (R01655, EC 3.5.4.9). Catalysed by methylenetetrahydrofolate dehydrogenase (NADP+) / methenyltetrahydrofolate cyclohydrolase: folD (D0A34_27195).
- 5,10-Methenyltetrahydrofolate => 5,10-Methylenetetrahydrofolate. 5,10-Methylenetetrahydrofolate + NADP+ <=> 5,10-Methenyltetrahydrofolate + NADPH (R01220, EC 1.5.1.5). Catalysed by methylenetetrahydrofolate dehydrogenase (NADP+) / methenyltetrahydrofolate cyclohydrolase: folD.
- 5,10-Methylenetetrahydrofolate => 5-Methyltetrahydrofolate. 5-Methyltetrahydrofolate + NAD+ <=> 5,10-Methylenetetrahydrofolate + NADH + H+ (R07168, EC 1.5.1.54). Catalysed by methylenetetrahydrofolate reductase (NADH): D0A34_02535.
- 2-Dehydro-3-deoxy-6-phospho-D-gluconate <=> D-Glyceraldehyde 3-phosphate + Pyruvate (R05605, EC 4.1.2.14). Catalysed by 2-dehydro-3-deoxyphosphogluconate aldolase / (4S)-4-hydroxy-2-oxoglutarate aldolase: D0A34_02785.
- 3-Phospho-D-glycerate => 3-Phosphonooxypyruvate. 3-Phospho-D-glycerate + NAD+ <=> 3-Phosphonooxypyruvate + NADH + H+ (R01513, EC 1.1.1.95). Catalysed by D-3-phosphoglycerate dehydrogenase / 2-oxoglutarate reductase: D0A34_00820.
- D-Ribose 5-phosphate <=> 5-Phospho-alpha-D-ribose 1-diphosphate. ATP + D-Ribose 5-phosphate <=> AMP + 5-Phospho-alpha-D-ribose 1-diphosphate (R01049, EC 2.7.6.1). Catalysed by ribose-phosphate pyrophosphokinase: D0A34_19640.
- (Z)-But-2-ene-1,2,3-tricarboxylate <=> (2S,3R)-3-Hydroxybutane-1,2,3-tricarboxylate. (2S,3R)-3-Hydroxybutane-1,2,3-tricarboxylate <=> (Z)-But-2-ene-1,2,3-tricarboxylate + H2O (R04425, EC 4.2.1.99). Catalysed by aconitate hydratase 2 / 2-methylisocitrate dehydratase: acnB.
- Pyruvate => Acetyl-CoA. Pyruvate + CoA + NAD+ <=> Acetyl-CoA + CO2 + NADH + H+ (R00209, EC 1.2.1.104). Catalysed by pyruvate dehydrogenase E1 component subunit alpha: pdhA (D0A34_27295); pyruvate dehydrogenase E1 component subunit beta: D0A34_15260; dihydrolipoyl dehydrogenase: lpdA; pyruvate dehydrogenase E2 component (dihydrolipoyllysine-residue acetyltransferase): D0A34_23545.
- 2-Oxoglutarate => Succinyl-CoA. 2-Oxoglutarate + CoA + NAD+ <=> Succinyl-CoA + CO2 + NADH + H+ (R08549, EC 1.2.1.105). Catalysed by dihydrolipoyl dehydrogenase: lpdA.
- alpha-D-Glucose 6-phosphate <=> beta-D-Fructose 6-phosphate (R02740, EC 5.3.1.9). Catalysed by glucose-6-phosphate isomerase: D0A34_01325.
- L-Serine => Ammonia + Pyruvate. L-Serine <=> Pyruvate + Ammonia (R00220, EC 4.3.1.19). Catalysed by threonine dehydratase: ilvA (D0A34_03225).
- D-Gluconic acid => 6-Phospho-D-gluconate. ATP + D-Gluconic acid <=> ADP + 6-Phospho-D-gluconate (R01737, EC 2.7.1.12). Catalysed by gluconokinase: D0A34_20265.
- Formaldehyde => Formate. S-Formylglutathione + H2O <=> Formate + Glutathione (R00527, EC 3.1.2.12). Catalysed by S-formylglutathione hydrolase: fghA (D0A34_03510).
- Formaldehyde => Formate. S-(Hydroxymethyl)glutathione + NAD+ <=> S-Formylglutathione + NADH + H+ (R06983, EC 1.1.1.284). Catalysed by S-(hydroxymethyl)glutathione dehydrogenase / alcohol dehydrogenase: D0A34_03505.
- Formamide => Formate + Ammonia. Formamide + H2O <=> Formate + Ammonia (R00524, EC 3.5.1.49). Catalysed by formamidase: D0A34_24215.

This pathway is Carbon metabolism - Microcoleus vaginatus.
KEGG pathway mvag01200
Class: Pathway map

## Modules complete in this genome
- Cysteine biosynthesis, serine => cysteine (M00021)
- Citrate cycle, first carbon oxidation, oxaloacetate => 2-oxoglutarate (M00010)
- Glycolysis, core module involving three-carbon compounds (M00002)
- Pentose phosphate pathway (Pentose phosphate cycle) (M00004)
- PRPP biosynthesis, ribose-5P => PRPP (M00005)
- Pentose phosphate pathway, oxidative phase, glucose-6P => ribulose-5P (M00006)
- Glycolysis (Embden-Meyerhof pathway), glucose => pyruvate (M00001)
- Pentose phosphate pathway, non-oxidative phase, fructose-6P => ribose-5P (M00007)
- Glycine cleavage system (M00621)
- CAM (Crassulacean acid metabolism), dark (M00168)
- Pyruvate oxidation, pyruvate => acetyl-CoA (M00307)
- Reductive pentose phosphate cycle (Calvin cycle) (M00165)
